Histidine metabolism in Subdoligranulum variabile DSM 15176
Subsystem of EMBL GEMs Subdoligranulum variabile DSM 15176, a genome-scale metabolic model of Subdoligranulum variabile DSM 15176. It holds 10 reactions and 9 genes.
The model file names no subsystems; reactions are grouped by the subsystem or pathway that their identifiers have in BiGG, VMH, KEGG or MetaCyc, so a group may be only a fragment of its pathway.

- ATP + Alpha-D-Ribose 5-phosphate <-> AMP + H+ + 5-Phospho-alpha-D-ribose 1-diphosphate in the cytosol. Phosphoribosylpyrophosphate synthetase (EC 2.7.6.1), encoded by WP_040917782.1.
- ATP + 5-Phospho-alpha-D-ribose 1-diphosphate -> Diphosphate + 1-(5-Phosphoribosyl)-ATP in the cytosol. ATP phosphoribosyltransferase (EC 2.4.2.17), encoded by WP_007046061.1.
- H2O + 1-(5-Phosphoribosyl)-ATP -> H+ + Diphosphate + 1-(5-Phosphoribosyl)-AMP in the cytosol. Phosphoribosyl-ATP pyrophosphatase (EC 3.6.1.31), encoded by WP_007046067.1.
- H2O + 1-(5-Phosphoribosyl)-AMP -> 1-(5-Phosphoribosyl)-5-[(5-phosphoribosylamino)methylideneamino]imidazole-4-carboxamide in the cytosol. Phosphoribosyl-AMP cyclohydrolase (EC 3.5.4.19), encoded by WP_007046067.1.
- 1-(5-Phosphoribosyl)-5-[(5-phosphoribosylamino)methylideneamino]imidazole-4-carboxamide <-> 5-[(5-phospho-1-deoxyribulos-1-ylamino)methylideneamino]-1-(5-phosphoribosyl)imidazole-4-carboxamide in the cytosol. 1-(5-phosphoribosyl)-5-[(5-phosphoribosylamino)methylideneamino)imidazole-4-carboxamide isomerase (EC 5.3.1.16), encoded by WP_007046065.1.
- L-Glutamine + 5-[(5-phospho-1-deoxyribulos-1-ylamino)methylideneamino]-1-(5-phosphoribosyl)imidazole-4-carboxamide -> 5-Amino-1-(5-Phospho-D-ribosyl)imidazole-4-carboxamide + D-erythro-1-(Imidazol-4-yl)glycerol 3-phosphate + L-Glutamate + H+ in the cytosol. Imidazole-glycerol-3-phosphate synthase (EC 4.1.3.-), encoded by WP_007046066.1 or (WP_007046066.1 and WP_007047564.1).
- D-erythro-1-(Imidazol-4-yl)glycerol 3-phosphate -> H2O + 3-(Imidazol-4-yl)-2-oxopropyl phosphate in the cytosol. Imidazoleglycerol-phosphate dehydratase (EC 4.2.1.19), encoded by WP_007045561.1.
- L-Glutamate + 3-(Imidazol-4-yl)-2-oxopropyl phosphate -> 2-Oxoglutarate + L-Histidinol phosphate in the cytosol. Histidinol-phosphate transaminase (EC 2.6.1.9), encoded by WP_007046063.1.
- H2O + L-Histidinol phosphate -> L-Histidinol + Phosphate in the cytosol. Histidinol-phosphatase (EC 3.1.3.15), no gene assigned.
- H2O + L-Histidinol + 2 Nicotinamide adenine dinucleotide -> 3 H+ + L-Histidine + 2 Nicotinamide adenine dinucleotide - reduced in the cytosol. Histidinol dehydrogenase (EC 1.1.1.23), encoded by WP_007046062.1.

Genes: WP_007046061.1, WP_007046062.1, WP_007046063.1, WP_007046066.1, WP_007047564.1, WP_007045561.1, WP_007046067.1, WP_007046065.1, WP_040917782.1